2702.501 (emmamglass/bacterialvaginosis_interactions): Glycine, serine and threonine metabolism
Organism: Gardnerella vaginalis
11 reactions and 11 genes.
The model file names no subsystems; reactions are grouped by the subsystem or pathway that their identifiers have in BiGG, VMH, KEGG or MetaCyc, so a group may be only a fragment of its pathway.
The model names genes by KEGG entries, such as gvg:HMPREF0421_20042. These are probably homologs, not this organism's own genes.

1. Aspartate Kinase (rxn27724_c), EC 2.7.2.4
   ATP + L-Aspartate ⇌ ADP + 4-Phospho-L-aspartate  (cytosol)
   Genes: gvg:HMPREF0421_20042 or blo:BL0493

2. Aspartate-Semialdehyde Dehydrogenase (rxn33374_c), EC 1.2.1.11
   4-Phospho-L-aspartate + NADPH + H+ ⇌ L-Aspartate4-semialdehyde + NADP + Phosphate  (cytosol)
   Genes: kci:CKCE_0405 or gva:HMPREF0424_0130

3. Homoserine Dehydrogenase (rxn27933_c), EC 1.1.1.3
   L-Homoserine + NAD ⇌ NADH + H+ + L-Aspartate4-semialdehyde  (cytosol)
   Genes: gva:HMPREF0424_1231

4. Homoserine Dehydrogenase (rxn27932_c), EC 1.1.1.3
   NADP + L-Homoserine ⇌ NADPH + H+ + L-Aspartate4-semialdehyde  (cytosol)
   Genes: gva:HMPREF0424_1231

5. L-O-Phosphoserine phosphohydrolase (rxn30983_c), EC 3.1.3.3
   phosphoserine + H2O → Phosphate + L-Serine  (cytosol)
   Genes: gva:HMPREF0424_0898

6. L-Serine Ammonia-Lyase (rxn32961_c), EC 4.2.1.13, 4.3.1.17, 4.3.1.19
   L-Serine → NH3 + Pyruvate  (cytosol)
   Genes: gva:HMPREF0424_0569

7. 5,10-Methylenetetrahydrofolate:glycine hydroxymethyltransferase (rxn38130_c), EC 2.1.2.1
   L-Serine + Tetrahydrofolate ⇌ H2O + Glycine + 5-10-Methylenetetrahydrofolate  (cytosol)
   Genes: emt:CPZ25_004365

8. L-Serine Hydro-Lyase [Adding 1-C-(Indol-3-Yl)Glycerol 3-Phosphate; L-Tryptophan And Glyceraldehyde-3-Phosphate-Forming] (rxn01964_c), EC 4.2.1.20
   L-Serine + Indoleglycerol phosphate ⇌ L-Tryptophan + H2O + Glyceraldehyde3-phosphate  (cytosol)

9. Creatine amidinohydrolase (rxn01142_c), EC 3.5.3.3
   Creatine + H2O → Urea + Sarcosine  (cytosol)
   Genes: bph:Bphy_6284

10. ATP:L-homoserine O-phosphotransferase (rxn38153_c), EC 2.7.1.39
   ATP + L-Homoserine → ADP + H+ + O-Phospho-L-homoserine  (cytosol)
   Genes: gva:HMPREF0424_1230

11. O-Phospho-L-homoserine phospho-lyase (adding water) (rxn31088_c), EC 4.2.3.1, 4.2.99.2
   O-Phospho-L-homoserine + H2O → L-Threonine + Phosphate  (cytosol)
   Genes: gva:HMPREF0424_1019

Genes: gva:HMPREF0424_0569, kci:CKCE_0405, gva:HMPREF0424_0130, gvg:HMPREF0421_20042, blo:BL0493, gva:HMPREF0424_1019, gva:HMPREF0424_0898, gva:HMPREF0424_1231, bph:Bphy_6284, gva:HMPREF0424_1230, emt:CPZ25_004365